Kavšček2015 - Genome-scale metabolic model of Yarrowia lipolytica (iMK735) (27410/group-assingment-team-10): Transport  Golgi Apparatus
Organism: Yarrowia lipolytica CLIB122
4 reactions.

- CO2 [cytosol] <=> CO2 [Golgi_Apparatus]. CO2 Golgi transport, no gene assigned.
- H [cytosol] + GDP [Golgi_Apparatus] <=> GDP [cytosol] + H [Golgi_Apparatus]. GDP Golgi transport via proton anitport, no gene assigned.
- phosphatidylethanolamine yeast specific [cytosol] <=> phosphatidylethanolamine yeast specific [Golgi_Apparatus]. phosphatidylethanolamine Golgi transport yeast specific, no gene assigned.
- phosphatidylserine yeast specific [cytosol] <=> phosphatidylserine yeast specific [Golgi_Apparatus]. phosphatidylserine Golgi transport yeast specific, no gene assigned.